Pantothenate and CoA biosynthesis in Lachnospira eligens
Subsystem of 39485.0 (lanl/friendlyNets), a genome-scale metabolic model of Lachnospira eligens. It holds 12 reactions and 8 genes.
The model file names no subsystems; reactions are grouped by the subsystem or pathway that their identifiers have in BiGG, VMH, KEGG or MetaCyc, so a group may be only a fragment of its pathway.

reaction | equation | compartment | EC | gene rule | PMID
rxn12510_c0: ATP:pantothenate 4'-phosphotransferase | PAN + ATP => ADP + H+ + 4-phosphopantothenate | cytosol | 2.7.1.33 | UEA96897.1 | -
rxn09177_c0: (R)-4'-Phosphopantothenate:L-cysteine ligase | CTP + L-Cysteine + 4-phosphopantothenate => (R)-4'-Phosphopantothenoyl-L-cysteine + PPi + CMP + 2 H+ | cytosol | 6.3.2.5 | UEA96898.1 | -
rxn02341_c0: N-[(R)-4'-Phosphopantothenoyl]-L-cysteine carboxy-lyase | H+ + (R)-4'-Phosphopantothenoyl-L-cysteine => CO2 + Phosphopantetheine | cytosol | 4.1.1.36 | UEA96898.1 | -
rxn02175_c0: ATP:pantetheine-4'-phosphate adenylyltransferase | Phosphopantetheine + ATP => PPi + Dephospho-CoA | cytosol | 2.7.7.3 | UEA97012.1 | -
rxn00100_c0: ATP:dephospho-CoA 3'-phosphotransferase | Dephospho-CoA + ATP => ADP + CoA + H+ | cytosol | 2.7.1.24 | UEA96977.1 | -
rxn12512_c0: (R)-4'-Phosphopantothenate:L-cysteine ligase | ATP + L-Cysteine + 4-phosphopantothenate => PPi + AMP + 2 H+ + (R)-4'-Phosphopantothenoyl-L-cysteine | cytosol | 6.3.2.5, 6.3.2.51 | UEA96898.1 | -
rxn03047_c0: ATP:pantothenate 4'-phosphotransferase | N-Pantothenoylcysteine + ATP => ADP + H+ + (R)-4'-Phosphopantothenoyl-L-cysteine | cytosol | 2.7.1.33 | UEA96897.1 | -
rxn01790_c0: (R)-Pantoate:NADP+ 2-oxidoreductase | Pantoate + NADP <=> 2-Dehydropantoate + NADPH + H+ | cytosol | 1.1.1.169 | UEA98474.1 | -
rxn02128_c0: ATP:pantothenate 4'-phosphotransferase | Pantetheine + ATP => ADP + H+ + Phosphopantetheine | cytosol | 2.7.1.33, 2.7.1.34 | UEA96897.1 | -
rxn02186_c0: 2,3-Dihydroxy-3-methylbutanoate:NADP+ oxidoreductase (isomerizing) | ALCTT + NADPH + H+ <=> NADP + 2,3-Dihydroxy-isovalerate | cytosol | 1.1.1.86 | UEA98558.1 | -
rxn00898_c0: 2,3-Dihydroxy-3-methylbutanoate hydro-lyase | 2,3-Dihydroxy-isovalerate => 3-Methyl-2-oxobutanoate + H2O | cytosol | 4.2.1.9 | UEA97268.1 or UEA96236.1 | -
rxn06023_c0: CoA:apo-[acyl-carrier-protein] pantetheinephosphotransferase | CoA + apo-ACP => Adenosine 3-5-bisphosphate + ACP | cytosol | 2.7.8.-, 2.7.8.7 | - | -